Reactions with no subsystem in Yarrowia lipolytica (part 4 of 5)
Subsystem of v4.1.2 (Halion1/dFBA-Y.lipo), a genome-scale metabolic model of Yarrowia lipolytica. It holds 692 reactions and 184 genes.

412. M(IP)2C transport
   inositol phosphomannosylinositol phosphoceramide D (C24) [Golgi] <-> inositol phosphomannosylinositol phosphoceramide D (C24) [endoplasmic reticulum]
   Note: Modeling reaction required for intercellular transport, gene unknown

413. M(IP)2C transport
   inositol phosphomannosylinositol phosphoceramide A (C26) [Golgi] <-> inositol phosphomannosylinositol phosphoceramide A (C26) [endoplasmic reticulum]
   Note: Modeling reaction required for intercellular transport, gene unknown

414. M(IP)2C transport
   inositol phosphomannosylinositol phosphoceramide B (C26) [Golgi] <-> inositol phosphomannosylinositol phosphoceramide B (C26) [endoplasmic reticulum]
   Note: Modeling reaction required for intercellular transport, gene unknown

415. M(IP)2C transport
   inositol phosphomannosylinositol phosphoceramide B' (C26) [Golgi] <-> inositol phosphomannosylinositol phosphoceramide B' (C26) [endoplasmic reticulum]
   Note: Modeling reaction required for intercellular transport, gene unknown

416. M(IP)2C transport
   inositol phosphomannosylinositol phosphoceramide C (C26) [Golgi] <-> inositol phosphomannosylinositol phosphoceramide C (C26) [endoplasmic reticulum]
   Note: Modeling reaction required for intercellular transport, gene unknown

417. M(IP)2C transport
   inositol phosphomannosylinositol phosphoceramide D (C26) [Golgi] <-> inositol phosphomannosylinositol phosphoceramide D (C26) [endoplasmic reticulum]
   Note: Modeling reaction required for intercellular transport, gene unknown

418. mannan transport
   mannan [cytoplasm] <-> mannan [endoplasmic reticulum]
   Note: Modeling reaction required for intercellular transport, gene unknown

419. methionine transport
   L-methionine [mitochondrion] -> L-methionine [cytoplasm]
   Note: Modeling reaction required for intercellular transport, gene unknown

420. MIPC transport
   mannosylinositol phosphorylceramide A (C24) [Golgi] <-> mannosylinositol phosphorylceramide A (C24) [endoplasmic reticulum]
   Note: Modeling reaction required for intercellular transport, gene unknown

421. MIPC transport
   mannosylinositol phosphorylceramide B (C24) [Golgi] <-> mannosylinositol phosphorylceramide B (C24) [endoplasmic reticulum]
   Note: Modeling reaction required for intercellular transport, gene unknown

422. MIPC transport
   mannosylinositol phosphorylceramide B' (C24) [Golgi] <-> mannosylinositol phosphorylceramide B' (C24) [endoplasmic reticulum]
   Note: Modeling reaction required for intercellular transport, gene unknown

423. MIPC transport
   mannosylinositol phosphorylceramide C (C24) [Golgi] <-> mannosylinositol phosphorylceramide C (C24) [endoplasmic reticulum]
   Note: Modeling reaction required for intercellular transport, gene unknown

424. MIPC transport
   mannosylinositol phosphorylceramide D (C24) [Golgi] <-> mannosylinositol phosphorylceramide D (C24) [endoplasmic reticulum]
   Note: Modeling reaction required for intercellular transport, gene unknown

425. MIPC transport
   mannosylinositol phosphorylceramide A (C26) [Golgi] <-> mannosylinositol phosphorylceramide A (C26) [endoplasmic reticulum]
   Note: Modeling reaction required for intercellular transport, gene unknown

426. MIPC transport
   mannosylinositol phosphorylceramide B (C26) [Golgi] <-> mannosylinositol phosphorylceramide B (C26) [endoplasmic reticulum]
   Note: Modeling reaction required for intercellular transport, gene unknown

427. MIPC transport
   mannosylinositol phosphorylceramide B' (C26) [Golgi] <-> mannosylinositol phosphorylceramide B' (C26) [endoplasmic reticulum]
   Note: Modeling reaction required for intercellular transport, gene unknown

428. MIPC transport
   mannosylinositol phosphorylceramide C (C26) [Golgi] <-> mannosylinositol phosphorylceramide C (C26) [endoplasmic reticulum]
   Note: Modeling reaction required for intercellular transport, gene unknown

429. MIPC transport
   mannosylinositol phosphorylceramide D (C26) [Golgi] <-> mannosylinositol phosphorylceramide D (C26) [endoplasmic reticulum]
   Note: Modeling reaction required for intercellular transport, gene unknown

430. NADPH transport
   NADPH [cytoplasm] <-> NADPH [endoplasmic reticulum]
   Note: Modeling reaction required for intercellular transport, gene unknown

431. NH3 transport
   ammonium [cytoplasm] <-> ammonium [mitochondrion]
   Note: Modeling reaction required for intercellular transport, gene unknown

432. nicotinamide diffusion
   nicotinamide [cytoplasm] <-> nicotinamide [nucleus]
   Note: Modeling reaction required for intercellular transport, gene unknown

433. NMN transport
   NMN [extracellular] -> NMN [cytoplasm]
   Note: Modeling reaction required for intercellular transport, gene unknown

434. NMN transport
   NMN [cytoplasm] <-> NMN [nucleus]
   Note: Modeling reaction required for intercellular transport, gene unknown

435. NMN transport
   NMN [cytoplasm] <-> NMN [peroxisome]
   Note: Modeling reaction required for intercellular transport, gene unknown

436. O2 transport
   oxygen [cytoplasm] <-> oxygen [endoplasmic reticulum]
   Note: Modeling reaction required for intercellular transport, gene unknown

437. O2 transport
   oxygen [cytoplasm] <-> oxygen [mitochondrion]
   Note: Modeling reaction required for intercellular transport, gene unknown

438. O2 transport
   oxygen [extracellular] <-> oxygen [cytoplasm]
   Note: Modeling reaction required for intercellular transport, gene unknown

439. O2 transport
   oxygen [cytoplasm] <-> oxygen [peroxisome]
   Note: Modeling reaction required for intercellular transport, gene unknown

440. octadecanoate (n-C18:0) transport
   stearate [extracellular] <-> stearate [cytoplasm]
   Note: Modeling reaction required for intercellular transport, gene unknown

441. octadecanoate (n-C18:0) transport
   stearate [cytoplasm] <-> stearate [peroxisome]
   Evidence: PMID 8993619
   Note: Modeling reaction required for intercellular transport, gene unknown

442. stearate transport, cytoplasm-ER membrane
   stearate [cytoplasm] <-> stearate [endoplasmic reticulum membrane]
   Note: Modeling reaction required for intercellular transport, gene unknown

443. octadecanoate (n-C18:0) transport, cytoplasm-lipid particle
   stearate [cytoplasm] <-> stearate [lipid particle]
   Note: Modeling reaction required for intercellular transport, gene unknown

444. stearate transport, cell envelope-cytoplasm
   stearate [cell envelope] <-> stearate [cytoplasm]
   Note: Modeling reaction required for intercellular transport, gene unknown

445. stearate transport, mitochondrial membrane-cytoplasm
   stearate [mitochondrial membrane] <-> stearate [cytoplasm]
   Note: Modeling reaction required for intercellular transport, gene unknown

446. oxaloacetate transport
   oxaloacetate [cytoplasm] <-> oxaloacetate [extracellular]
   Note: Modeling reaction required for intercellular transport, gene unknown

447. palmitoyl-CoA transport
   palmitoyl-CoA [cytoplasm] <-> palmitoyl-CoA [endoplasmic reticulum]
   Note: Modeling reaction required for intercellular transport, gene unknown

448. panthetheine 4'-phosphate transport
   pantetheine 4'-phosphate [cytoplasm] <-> pantetheine 4'-phosphate [mitochondrion]
   Note: Modeling reaction required for intercellular transport, gene unknown

449. phenylacetaldehyde transport
   phenylacetaldehyde [cytoplasm] <-> phenylacetaldehyde [extracellular]
   Note: Modeling reaction required for intercellular transport, gene unknown

450. phenylacetaldehyde transport
   phenylacetaldehyde [cytoplasm] <-> phenylacetaldehyde [mitochondrion]
   Note: Modeling reaction required for intercellular transport, gene unknown

451. phosphate transport
   phosphate [cytoplasm] <-> phosphate [vacuole]
   Note: Modeling reaction required for intercellular transport, gene unknown

452. protoporphyrinogen IX transport
   protoporphyrinogen [cytoplasm] <-> protoporphyrinogen [mitochondrion]
   Note: Modeling reaction required for intercellular transport, gene unknown

453. PRPP transport
   PRPP [cytoplasm] <-> PRPP [mitochondrion]
   Note: Modeling reaction required for intercellular transport, gene unknown

454. pyrophosphate transport
   diphosphate [cytoplasm] <-> diphosphate [mitochondrion]
   Note: Modeling reaction required for intercellular transport, gene unknown

455. quinolinate transport
   quinolinate [cytoplasm] <-> quinolinate [mitochondrion]
   Note: Modeling reaction required for intercellular transport, gene unknown

456. reduced thioredoxin transport
   TRX1 [cytoplasm] <-> TRX1 [peroxisome]
   Note: Modeling reaction required for intercellular transport, gene unknown

457. riboflavin transport
   riboflavin [extracellular] -> riboflavin [cytoplasm]
   Note: Modeling reaction required for intercellular transport, gene unknown

458. riboflavin transport
   riboflavin [cytoplasm] -> riboflavin [mitochondrion]
   Note: Modeling reaction required for intercellular transport, gene unknown

459. ribose transporter
   D-ribose [extracellular] -> D-ribose [cytoplasm]
   Note: Modeling reaction required for intercellular transport, gene unknown

460. squalene transport
   squalene [cytoplasm] <-> squalene [endoplasmic reticulum]
   Note: Modeling reaction required for intercellular transport, gene unknown

461. squalene-2,3-epoxide transport
   (S)-2,3-epoxysqualene [endoplasmic reticulum] <-> (S)-2,3-epoxysqualene [cytoplasm]
   Note: Modeling reaction required for intercellular transport, gene unknown

462. thymidine transport
   thymidine [extracellular] -> thymidine [cytoplasm]
   Note: Modeling reaction required for intercellular transport, gene unknown

463. trehalose transporter
   H+ [cytoplasm] + trehalose [cytoplasm] <-> H+ [extracellular] + trehalose [extracellular]
   Genes: YALI0A14212g or YALI0B00396g
   Evidence: PMID 10957961
   Note: Reaction included due to orthology with S. cerevisiae gene, added by getModelFromHomology

464. trehalose vacuolar transport
   trehalose [cytoplasm] <-> trehalose [vacuole]
   Note: Modeling reaction required for intercellular transport, gene unknown

465. tryptophol transport
   tryptophol [cytoplasm] <-> tryptophol [extracellular]
   Note: Modeling reaction required for intercellular transport, gene unknown

466. tryptophol transport
   tryptophol [cytoplasm] <-> tryptophol [mitochondrion]
   Note: Modeling reaction required for intercellular transport, gene unknown

467. water diffusion
   H2O [cytoplasm] <-> H2O [endoplasmic reticulum]
   Note: Modeling reaction required for intercellular transport, gene unknown

468. water diffusion
   H2O [cytoplasm] <-> H2O [Golgi]
   Note: Modeling reaction required for intercellular transport, gene unknown

469. water diffusion
   H2O [cytoplasm] <-> H2O [mitochondrion]
   Note: Modeling reaction required for intercellular transport, gene unknown

470. water diffusion
   H2O [cytoplasm] <-> H2O [nucleus]
   Note: Modeling reaction required for intercellular transport, gene unknown

471. water diffusion
   H2O [cytoplasm] <-> H2O [peroxisome]
   Note: Modeling reaction required for intercellular transport, gene unknown

472. water diffusion
   H2O [cytoplasm] <-> H2O [vacuole]
   Note: Modeling reaction required for intercellular transport, gene unknown

473. xanthine transport
   9H-xanthine [extracellular] <-> 9H-xanthine [cytoplasm]
   Note: Modeling reaction required for intercellular transport, gene unknown

474. xanthine phosphoribosyltransferase, EC 2.4.2.-
   9H-xanthine + PRPP -> diphosphate + xanthosine-5-phosphate  (cytoplasm)
   Genes: YALI0E16753g
   KEGG R02142
   Note: Reaction included due to orthology and bidirectional BLAST with S. cerevisiae gene, added by getModelFromHomology

475. xanthosine transport
   xanthosine [extracellular] -> xanthosine [cytoplasm]
   Note: Modeling reaction required for intercellular transport, gene unknown

476. xylitol transport
   xylitol [extracellular] <-> xylitol [cytoplasm]
   Note: Modeling reaction required for intercellular transport, gene unknown

477. coenzyme A transport
   CoA [cytoplasm] <-> CoA [lipid particle]
   Evidence: PMID 22672422
   KEGG R00197
   Note: Modeling reaction required for intercellular transport, gene unknown

478. 14-demethyllanosterol transport
   14-demethyllanosterol [extracellular] <-> 14-demethyllanosterol [cytoplasm]
   Note: Modeling reaction required for intercellular transport, gene unknown

479. ergosta-5,7,22,24(28)-tetraen-3beta-ol transport
   ergosta-5,7,22,24(28)-tetraen-3beta-ol [extracellular] <-> ergosta-5,7,22,24(28)-tetraen-3beta-ol [cytoplasm]
   Note: Modeling reaction required for intercellular transport, gene unknown

480. ergosta-5,6,22,24,(28)-tetraen-3beta-ol transport
   ergosta-5,7,22,24(28)-tetraen-3beta-ol [cytoplasm] <-> ergosta-5,7,22,24(28)-tetraen-3beta-ol [endoplasmic reticulum]
   Note: Modeling reaction required for intercellular transport, gene unknown

481. 3-hydroxyacyl-thioester dehydratase (trans-but-2-enoyl-ACP), EC 4.2.1.-
   3-hydroxybutanoyl-ACP <-> H2O + trans-but-2-enoyl-ACP  (mitochondrion)
   Genes: YALI0A19096g
   Evidence: PMID 15387819
   Note: Reaction included due to orthology with S. cerevisiae gene, added by getModelFromHomology

482. 3-hydroxyacyl-thioester dehydratase (trans-hex-2-enoyl-ACP), EC 4.2.1.-
   3-hydroxyhexanoyl-ACP <-> H2O + trans-hex-2-enoyl-ACP  (mitochondrion)
   Genes: YALI0A19096g
   Evidence: PMID 15387819
   Note: Reaction included due to orthology with S. cerevisiae gene, added by getModelFromHomology

483. 3-hydroxyacyl-thioester dehydratase (trans-oct-2-enoyl-ACP), EC 4.2.1.-
   3-hydroxyoctanoyl-ACP <-> H2O + trans-oct-2-enoyl-ACP  (mitochondrion)
   Genes: YALI0A19096g
   Evidence: PMID 15387819
   Note: Reaction included due to orthology with S. cerevisiae gene, added by getModelFromHomology

484. octanoate (n-C8:0) transport
   octanoate [extracellular] <-> octanoate [cytoplasm]
   Note: Modeling reaction required for intercellular transport, gene unknown

485. fatty acid transport
   octanoate [cytoplasm] <-> octanoate [peroxisome]
   Note: Modeling reaction required for intercellular transport, gene unknown

486. decanoate (n-C10:0) transport
   decanoate [extracellular] <-> decanoate [cytoplasm]
   Note: Modeling reaction required for intercellular transport, gene unknown

487. fatty acid transport
   decanoate [cytoplasm] <-> decanoate [peroxisome]
   Note: Modeling reaction required for intercellular transport, gene unknown

488. laurate (n-C12:0) transport
   laurate [extracellular] <-> laurate [cytoplasm]
   Note: Modeling reaction required for intercellular transport, gene unknown

489. fatty acid transport
   laurate [cytoplasm] <-> laurate [peroxisome]
   Note: Modeling reaction required for intercellular transport, gene unknown

490. laurate transport, cytoplasm-ER membrane
   laurate [cytoplasm] <-> laurate [endoplasmic reticulum membrane]
   Note: Modeling reaction required for intercellular transport, gene unknown

491. laurate transport, ER membrane-lipid particle
   laurate [endoplasmic reticulum membrane] <-> laurate [lipid particle]
   Note: Modeling reaction required for intercellular transport, gene unknown

492. butyrate (n-C4:0) transport
   butyrate [extracellular] <-> butyrate [cytoplasm]
   Note: Modeling reaction required for intercellular transport, gene unknown

493. butyrate (n-C4:0) transport, cytoplasm-peroxisome
   butyrate [cytoplasm] <-> butyrate [peroxisome]
   Note: Modeling reaction required for intercellular transport, gene unknown

494. hexanoate (n-C6:0) transport
   hexanoate [extracellular] <-> hexanoate [cytoplasm]
   Note: Modeling reaction required for intercellular transport, gene unknown

495. hexanoate (n-C6:0) transport, cytoplasm-peroxisome
   hexanoate [cytoplasm] <-> hexanoate [peroxisome]
   Note: Modeling reaction required for intercellular transport, gene unknown

496. octadecenoate (n-C18:1) transport
   oleate [extracellular] <-> oleate [cytoplasm]
   Note: Modeling reaction required for intercellular transport, gene unknown

497. octadecenoate (n-C18:1) transport, cytoplasm-peroxisome
   oleate [cytoplasm] <-> oleate [peroxisome]
   Note: Modeling reaction required for intercellular transport, gene unknown

498. oleate transport, cytoplasm-ER membrane
   oleate [cytoplasm] <-> oleate [endoplasmic reticulum membrane]
   Note: Modeling reaction required for intercellular transport, gene unknown

499. octadecenoate (n-C18:1) transport, cytoplasm-lipid particle
   oleate [cytoplasm] <-> oleate [lipid particle]
   Note: Modeling reaction required for intercellular transport, gene unknown

500. oleate transport, cell envelope-cytoplasm
   oleate [cell envelope] <-> oleate [cytoplasm]
   Note: Modeling reaction required for intercellular transport, gene unknown

501. fatty-acid--CoA ligase (behenate), ER membrane
   CoA + ATP + behenate <-> docosanoyl-CoA + AMP + diphosphate  (endoplasmic reticulum membrane)
   Genes: YALI0E16016g
   Evidence: PMID 22345606
   Note: Reaction included due to orthology and bidirectional BLAST with S. cerevisiae gene, added by getModelFromHomology

502. docosanoyl-CoA transport, cytoplasm-ER membrane
   docosanoyl-CoA [cytoplasm] <-> docosanoyl-CoA [endoplasmic reticulum membrane]
   Note: Modeling reaction required for intercellular transport, gene unknown

503. fatty-acid--CoA ligase (behenate), lipid particle
   CoA + ATP + behenate <-> diphosphate + AMP + docosanoyl-CoA  (lipid particle)
   Genes: YALI0E16016g
   Evidence: PMID 22345606
   Note: Reaction included due to orthology and bidirectional BLAST with S. cerevisiae gene, added by getModelFromHomology

504. docosanoyl-CoA transport, lipid particle-cytoplasm
   docosanoyl-CoA [lipid particle] <-> docosanoyl-CoA [cytoplasm]
   Note: Modeling reaction required for intercellular transport, gene unknown

505. docosanoyl-CoA transport, cell envelope-cytoplasm
   docosanoyl-CoA [cell envelope] <-> docosanoyl-CoA [cytoplasm]
   Note: Modeling reaction required for intercellular transport, gene unknown

506. 2-enoyl-CoA hydratase (3-hydroxydecanoyl-CoA), EC 1.1.1.n12, 4.2.1.119
   H2O + trans-dec-2-enoyl-CoA -> (R)-3-hydroxydecanoyl-CoA  (peroxisome)
   Genes: YALI0E15378g
   Evidence: PMID 12697341
   Note: Reaction included due to bidirectional BLAST with S. cerevisiae gene, added by getModelFromHomology

507. 3-hydroxyacyl-CoA dehydrogenase (3-oxodecanoyl-CoA), EC 1.1.1.n12, 4.2.1.119
   NAD + (R)-3-hydroxydecanoyl-CoA -> 3-oxodecanoyl-CoA + H+ + NADH  (peroxisome)
   Genes: YALI0E15378g
   Evidence: PMID 12697341
   Note: Reaction included due to bidirectional BLAST with S. cerevisiae gene, added by getModelFromHomology

508. 2-enoyl-CoA hydratase (3-hydroxydodecanoyl-CoA), EC 1.1.1.n12, 4.2.1.119
   H2O + trans-dodec-2-enoyl-CoA -> (R)-3-hydroxylauroyl-CoA  (peroxisome)
   Genes: YALI0E15378g
   Evidence: PMID 12697341
   Note: Reaction included due to bidirectional BLAST with S. cerevisiae gene, added by getModelFromHomology

509. 3-hydroxyacyl-CoA dehydrogenase (3-oxododecanoyl-CoA), EC 1.1.1.n12, 4.2.1.119
   NAD + (R)-3-hydroxylauroyl-CoA -> 3-oxolauroyl-CoA + H+ + NADH  (peroxisome)
   Genes: YALI0E15378g
   Evidence: PMID 12697341
   Note: Reaction included due to bidirectional BLAST with S. cerevisiae gene, added by getModelFromHomology

510. 2-enoyl-CoA hydratase (3-hydroxytetradecanoyl-CoA), EC 1.1.1.n12, 4.2.1.119
   H2O + trans-tetradec-2-enoyl-CoA -> (S)-3-hydroxytetradecanoyl-CoA  (peroxisome)
   Genes: YALI0E15378g
   Evidence: PMID 12697341
   Note: Reaction included due to bidirectional BLAST with S. cerevisiae gene, added by getModelFromHomology

511. 3-hydroxyacyl-CoA dehydrogenase (3-oxotetradecanoyl-CoA), EC 1.1.1.n12, 4.2.1.119
   NAD + (S)-3-hydroxytetradecanoyl-CoA -> 3-oxotetradecanoyl-CoA + H+ + NADH  (peroxisome)
   Genes: YALI0E15378g
   KEGG R04739
   Note: Reaction included due to bidirectional BLAST with S. cerevisiae gene, added by getModelFromHomology

512. 2-enoyl-CoA hydratase (3-hydroxyhexadecanoyl-CoA), EC 1.1.1.n12, 4.2.1.119
   H2O + hexadec-2-enoyl-CoA -> (S)-3-hydroxypalmitoyl-CoA  (peroxisome)
   Genes: YALI0E15378g
   Evidence: PMID 12697341
   Note: Reaction included due to bidirectional BLAST with S. cerevisiae gene, added by getModelFromHomology

513. 3-hydroxyacyl-CoA dehydrogenase (3-oxohexadecanoyl-CoA), EC 1.1.1.n12, 4.2.1.119
   NAD + (S)-3-hydroxypalmitoyl-CoA -> 3-oxopalmitoyl-CoA + H+ + NADH  (peroxisome)
   Genes: YALI0E15378g
   Evidence: PMID 12697341
   Note: Reaction included due to bidirectional BLAST with S. cerevisiae gene, added by getModelFromHomology

514. 2-enoyl-CoA hydratase (3-hydroxyoctadecanoyl-CoA), EC 1.1.1.n12, 4.2.1.119
   H2O + trans-octadec-2-enoyl-CoA -> 3-hydroxyoctadecanoyl-CoA  (peroxisome)
   Genes: YALI0E15378g
   Evidence: PMID 12697341
   Note: Reaction included due to bidirectional BLAST with S. cerevisiae gene, added by getModelFromHomology

515. 3-hydroxyacyl-CoA dehydrogenase (3-oxooctadecanoyl-CoA), EC 1.1.1.n12, 4.2.1.119
   NAD + 3-hydroxyoctadecanoyl-CoA -> 3-oxooctadecanoyl-CoA + H+ + NADH  (peroxisome)
   Genes: YALI0E15378g
   Evidence: PMID 12697341
   Note: Reaction included due to bidirectional BLAST with S. cerevisiae gene, added by getModelFromHomology

516. 2-enoyl-CoA hydratase (3-hydroxyhexacosanoyl-CoA), EC 1.1.1.n12, 4.2.1.119
   H2O + trans-hexacos-2-enoyl-CoA -> (S)-3-hydroxyhexacosanoyl-CoA  (peroxisome)
   Genes: YALI0E15378g
   Evidence: PMID 12697341
   Note: Reaction included due to bidirectional BLAST with S. cerevisiae gene, added by getModelFromHomology

517. 3-hydroxyacyl-CoA dehydrogenase (3-oxohexacosanoyl-CoA), EC 1.1.1.n12, 4.2.1.119
   NAD + (S)-3-hydroxyhexacosanoyl-CoA -> 3-oxohexacosanoyl-CoA + H+ + NADH  (peroxisome)
   Genes: YALI0E15378g
   Evidence: PMID 12697341
   Note: Reaction included due to bidirectional BLAST with S. cerevisiae gene, added by getModelFromHomology

518. 2-enoyl-CoA hydratase (3-hydroxybutanoyl-CoA), EC 1.1.1.n12, 4.2.1.119
   H2O + trans-but-2-enoyl-CoA -> (R)-3-hydroxybutanoyl-CoA  (peroxisome)
   Genes: YALI0E15378g
   Evidence: PMID 12697341
   Note: Reaction included due to bidirectional BLAST with S. cerevisiae gene, added by getModelFromHomology

519. 3-hydroxyacyl-CoA dehydrogenase (3-oxobutanoyl-CoA), EC 1.1.1.n12, 4.2.1.119
   NAD + (R)-3-hydroxybutanoyl-CoA -> H+ + acetoacetyl-CoA + NADH  (peroxisome)
   Genes: YALI0E15378g
   Evidence: PMID 12697341
   Note: Reaction included due to bidirectional BLAST with S. cerevisiae gene, added by getModelFromHomology

520. 2-enoyl-CoA hydratase (3-hydroxyhexanoyl-CoA), EC 1.1.1.n12, 4.2.1.119
   H2O + trans-hex-2-enoyl-CoA -> (R)-3-hydroxyhexanoyl-CoA  (peroxisome)
   Genes: YALI0E15378g
   Evidence: PMID 12697341
   Note: Reaction included due to bidirectional BLAST with S. cerevisiae gene, added by getModelFromHomology

521. 3-hydroxyacyl-CoA dehydrogenase (3-oxohexanoyl-CoA), EC 1.1.1.n12, 4.2.1.119
   NAD + (R)-3-hydroxyhexanoyl-CoA -> H+ + 3-oxohexanoyl-CoA + NADH  (peroxisome)
   Genes: YALI0E15378g
   Evidence: PMID 12697341
   Note: Reaction included due to bidirectional BLAST with S. cerevisiae gene, added by getModelFromHomology

522. 2-enoyl-CoA hydratase (3-hydroxyoctanoyl-CoA), EC 1.1.1.n12, 4.2.1.119
   H2O + trans-oct-2-enoyl-CoA -> (R)-3-hydroxyoctanoyl-CoA  (peroxisome)
   Genes: YALI0E15378g
   Evidence: PMID 12697341
   Note: Reaction included due to bidirectional BLAST with S. cerevisiae gene, added by getModelFromHomology

523. 3-hydroxyacyl-CoA dehydrogenase (3-oxooctanoyl-CoA), EC 1.1.1.n12, 4.2.1.119
   NAD + (R)-3-hydroxyoctanoyl-CoA -> H+ + 3-oxooctanoyl-CoA + NADH  (peroxisome)
   Genes: YALI0E15378g
   Evidence: PMID 12697341
   Note: Reaction included due to bidirectional BLAST with S. cerevisiae gene, added by getModelFromHomology

524. 2-enoyl-CoA hydratase (3-hydroxyicosanoyl-CoA), EC 1.1.1.n12, 4.2.1.119
   H2O + trans-icos-2-enoyl-CoA -> (R)-3-hydroxyicosanoyl-CoA  (peroxisome)
   Genes: YALI0E15378g
   Evidence: PMID 12697341
   Note: Reaction included due to bidirectional BLAST with S. cerevisiae gene, added by getModelFromHomology

525. 3-hydroxyacyl-CoA dehydrogenase (3-oxoicosanoyl-CoA), EC 1.1.1.n12, 4.2.1.119
   NAD + (R)-3-hydroxyicosanoyl-CoA -> H+ + 3-oxoicosanoyl-CoA + NADH  (peroxisome)
   Genes: YALI0E15378g
   Evidence: PMID 12697341
   Note: Reaction included due to bidirectional BLAST with S. cerevisiae gene, added by getModelFromHomology

526. 2-enoyl-CoA hydratase (3-hydroxydocosanoyl-CoA), EC 1.1.1.n12, 4.2.1.119
   H2O + trans-docos-2-enoyl-CoA -> (R)-3-hydroxydocosanoyl-CoA  (peroxisome)
   Genes: YALI0E15378g
   Evidence: PMID 12697341
   Note: Reaction included due to bidirectional BLAST with S. cerevisiae gene, added by getModelFromHomology

527. 3-hydroxyacyl-CoA dehydrogenase (3-oxodocosanoyl-CoA), EC 1.1.1.n12, 4.2.1.119
   NAD + (R)-3-hydroxydocosanoyl-CoA -> H+ + 3-oxodocosanoyl-CoA + NADH  (peroxisome)
   Genes: YALI0E15378g
   Evidence: PMID 12697341
   Note: Reaction included due to bidirectional BLAST with S. cerevisiae gene, added by getModelFromHomology

528. 2-enoyl-CoA hydratase (3-hydroxytetracosanoyl-CoA), EC 1.1.1.n12, 4.2.1.119
   H2O + trans-tetracos-2-enoyl-CoA -> (R)-3-hydroxytetracosanoyl-CoA  (peroxisome)
   Genes: YALI0E15378g
   Evidence: PMID 12697341
   Note: Reaction included due to bidirectional BLAST with S. cerevisiae gene, added by getModelFromHomology

529. 3-hydroxyacyl-CoA dehydrogenase (3-oxotetracosanoyl-CoA), EC 1.1.1.n12, 4.2.1.119
   NAD + (R)-3-hydroxytetracosanoyl-CoA -> H+ + 3-oxotetracosanoyl-CoA + NADH  (peroxisome)
   Genes: YALI0E15378g
   Evidence: PMID 12697341
   Note: Reaction included due to bidirectional BLAST with S. cerevisiae gene, added by getModelFromHomology

530. 2-enoyl-CoA hydratase (3-hydroxy-cis-hexadec-9-enoyl-CoA), EC 1.1.1.n12, 4.2.1.119
   H2O + trans-2,cis-9-hexadecadienoyl-CoA -> (R)-3-hydroxy-cis-hexadec-9-enoyl-CoA  (peroxisome)
   Genes: YALI0E15378g
   Evidence: PMID 12697341
   Note: Reaction included due to bidirectional BLAST with S. cerevisiae gene, added by getModelFromHomology

531. 3-hydroxyacyl-CoA dehydrogenase (3-oxo-cis-hexadec-9-enoyl-CoA), EC 1.1.1.n12, 4.2.1.119
   NAD + (R)-3-hydroxy-cis-hexadec-9-enoyl-CoA -> H+ + 3-oxo-cis-hexadec-9-enoyl-CoA + NADH  (peroxisome)
   Genes: YALI0E15378g
   Evidence: PMID 12697341
   Note: Reaction included due to bidirectional BLAST with S. cerevisiae gene, added by getModelFromHomology

532. 2-enoyl-CoA hydratase (3-hydroxy-cis-tetradec-7-enoyl-CoA), EC 1.1.1.n12, 4.2.1.119
   H2O + trans-2,cis-7-tetradecadienoyl-CoA -> (R)-3-hydroxy-cis-tetradec-7-enoyl-CoA  (peroxisome)
   Genes: YALI0E15378g
   Evidence: PMID 12697341
   Note: Reaction included due to bidirectional BLAST with S. cerevisiae gene, added by getModelFromHomology

533. 3-hydroxyacyl-CoA dehydrogenase (3-oxo-cis-tetradec-7-enoyl-CoA), EC 1.1.1.n12, 4.2.1.119
   NAD + (R)-3-hydroxy-cis-tetradec-7-enoyl-CoA -> H+ + 3-oxo-cis-tetradec-7-enoyl-CoA + NADH  (peroxisome)
   Genes: YALI0E15378g
   Evidence: PMID 12697341
   Note: Reaction included due to bidirectional BLAST with S. cerevisiae gene, added by getModelFromHomology

534. 2-enoyl-CoA hydratase (3-hydroxy-cis-dodec-5-enoyl-CoA), EC 1.1.1.n12, 4.2.1.119
   H2O + trans-2,cis-5-dodecadienoyl-CoA -> (R)-3-hydroxy-cis-dodec-5-enoyl-CoA  (peroxisome)
   Genes: YALI0E15378g
   Evidence: PMID 12697341
   Note: Reaction included due to bidirectional BLAST with S. cerevisiae gene, added by getModelFromHomology

535. 3-hydroxyacyl-CoA dehydrogenase (3-oxo-cis-dodec-5-enoyl-CoA), EC 1.1.1.n12, 4.2.1.119
   NAD + (R)-3-hydroxy-cis-dodec-5-enoyl-CoA -> H+ + 3-oxo-cis-dodec-5-enoyl-CoA + NADH  (peroxisome)
   Genes: YALI0E15378g
   Evidence: PMID 12697341
   Note: Reaction included due to bidirectional BLAST with S. cerevisiae gene, added by getModelFromHomology

536. 2-enoyl-CoA hydratase (3-hydroxy-cis-octadec-9-enoyl-CoA), EC 1.1.1.n12, 4.2.1.119
   H2O + trans-2,cis-9-octadecadienoyl-CoA -> (R)-3-hydroxy-cis-octadec-9-enoyl-CoA  (peroxisome)
   Genes: YALI0E15378g
   Evidence: PMID 12697341
   Note: Reaction included due to bidirectional BLAST with S. cerevisiae gene, added by getModelFromHomology

537. 3-hydroxyacyl-CoA dehydrogenase (3-oxo-cis-octadec-9-enoyl-CoA), EC 1.1.1.n12, 4.2.1.119
   NAD + (R)-3-hydroxy-cis-octadec-9-enoyl-CoA -> H+ + 3-oxo-cis-octadec-9-enoyl-CoA + NADH  (peroxisome)
   Genes: YALI0E15378g
   Evidence: PMID 12697341
   Note: Reaction included due to bidirectional BLAST with S. cerevisiae gene, added by getModelFromHomology

538. 2-enoyl-CoA hydratase (3-hydroxy-cis-hexadec-7-enoyl-CoA), EC 1.1.1.n12, 4.2.1.119
   H2O + trans-2,cis-7-hexadecadienoyl-CoA -> (R)-3-hydroxy-cis-hexadec-7-enoyl-CoA  (peroxisome)
   Genes: YALI0E15378g
   Evidence: PMID 12697341
   Note: Reaction included due to bidirectional BLAST with S. cerevisiae gene, added by getModelFromHomology

539. 3-hydroxyacyl-CoA dehydrogenase (3-oxo-cis-hexadec-7-enoyl-CoA), EC 1.1.1.n12, 4.2.1.119
   NAD + (R)-3-hydroxy-cis-hexadec-7-enoyl-CoA -> H+ + 3-oxo-cis-hexadec-7-enoyl-CoA + NADH  (peroxisome)
   Genes: YALI0E15378g
   Evidence: PMID 12697341
   Note: Reaction included due to bidirectional BLAST with S. cerevisiae gene, added by getModelFromHomology

540. 2-enoyl-CoA hydratase (3-hydroxy-cis-tetradec-5-enoyl-CoA), EC 1.1.1.n12, 4.2.1.119
   H2O + trans-2,cis-5-tetradecadienoyl-CoA -> (R)-3-hydroxy-cis-tetradec-5-enoyl-CoA  (peroxisome)
   Genes: YALI0E15378g
   Evidence: PMID 12697341
   Note: Reaction included due to bidirectional BLAST with S. cerevisiae gene, added by getModelFromHomology

541. 3-hydroxyacyl-CoA dehydrogenase (3-oxo-cis-tetradec-5-enoyl-CoA), EC 1.1.1.n12, 4.2.1.119
   NAD + (R)-3-hydroxy-cis-tetradec-5-enoyl-CoA -> H+ + 3-oxo-cis-tetradec-5-enoyl-CoA + NADH  (peroxisome)
   Genes: YALI0E15378g
   Evidence: PMID 12697341
   Note: Reaction included due to bidirectional BLAST with S. cerevisiae gene, added by getModelFromHomology

542. malonyl-CoA transport, cytoplasm-ER membrane
   malonyl-CoA [cytoplasm] <-> malonyl-CoA [endoplasmic reticulum membrane]
   Note: Modeling reaction required for intercellular transport, gene unknown

543. lauroyl-CoA transport, cytoplasm-ER membrane
   lauroyl-CoA [cytoplasm] <-> lauroyl-CoA [endoplasmic reticulum membrane]
   Note: Modeling reaction required for intercellular transport, gene unknown

544. myristoyl-CoA transport, cytoplasm-ER membrane
   myristoyl-CoA [cytoplasm] <-> myristoyl-CoA [endoplasmic reticulum membrane]
   Note: Modeling reaction required for intercellular transport, gene unknown

545. palmitoyl-CoA transport, cytoplasm-ER membrane
   palmitoyl-CoA [cytoplasm] <-> palmitoyl-CoA [endoplasmic reticulum membrane]
   Note: Modeling reaction required for intercellular transport, gene unknown

546. palmitoleoyl-CoA transport, cytoplasm-ER membrane
   palmitoleoyl-CoA [cytoplasm] <-> palmitoleoyl-CoA [endoplasmic reticulum membrane]
   Note: Modeling reaction required for intercellular transport, gene unknown